Threonine and Lysine Metabolism in Lactobacillus delbrueckii subsp bulgaricus ATCC 11842 JCM 1002
Subsystem of EMBL GEMs Lactobacillus delbrueckii subsp bulgaricus ATCC 11842 JCM 1002, a genome-scale metabolic model of Lactobacillus delbrueckii subsp bulgaricus ATCC 11842 JCM 1002. It holds 8 reactions and 7 genes.
The model file names no subsystems; reactions are grouped by the subsystem or pathway that their identifiers have in BiGG, VMH, KEGG or MetaCyc, so a group may be only a fragment of its pathway.

- L-Aspartate + ATP <=> 4-Phospho-L-aspartate + ADP in the cytosol. Aspartate kinase (EC 2.7.2.4), encoded by WP_004560784.1.
- L-Aspartate 4-semialdehyde + NADP+ + Phosphate <=> 4-Phospho-L-aspartate + H+ + NADPH in the cytosol. Aspartate-semialdehyde dehydrogenase (EC 1.2.1.11), encoded by WP_003613743.1.
- Meso-2,6-Diaminoheptanedioate + H+ => CO2 + L-Lysine in the cytosol. Diaminopimelate decarboxylase (EC 4.1.1.20), encoded by WP_041806543.1.
- L-Homoserine + NADP+ <=> L-Aspartate 4-semialdehyde + H+ + NADPH in the cytosol. Homoserine dehydrogenase (NADPH) (EC 1.1.1.3), encoded by WP_004560785.1.
- ATP + L-Homoserine => ADP + H+ + O-Phospho-L-homoserine in the cytosol. Homoserine kinase (EC 2.7.1.39), encoded by WP_003621801.1.
- H2O + O-Phospho-L-homoserine => Phosphate + L-Threonine in the cytosol. Threonine synthase (EC 4.2.3.1), encoded by WP_011544178.1.
- H2O + N-Succinyl-LL-2,6-diaminoheptanedioate => LL-2,6-Diaminoheptanedioate + Succinate in the cytosol. Succinyl-diaminopimelate desuccinylase (EC 3.5.1.18), encoded by WP_003618328.1.
- H2O + Succinyl-CoA + 2,3,4,5-Tetrahydrodipicolinate => CoA + N-Succinyl-2-L-amino-6-oxoheptanedioate in the cytosol. Tetrahydrodipicolinate succinylase (EC 2.3.1.117), no gene assigned.